One subsystem of AGORA2 Edwardsiella tarda C07 087, a genome-scale metabolic model of Edwardsiella tarda C07 087, version 2.01: 3 reactions and 1 gene.

reaction | equation | compartment | EC | gene rule | PMID
7alpha,12alpha-dihydroxy-3-oxochol-4-enoate hydro-lyase | 7alpha,12alpha-Dihydroxy-3-oxochol-4-enoate <-> H2O + 12alpha-Hydroxy-3-oxochola-4,6-dienoate | cytosol | - | eno [WP_012849538.1] | -
Glycodeoxycholate hydrolysis by bile salt hydrolase (EC 3.5.1.24), periplasmatic | Glycodeoxycholic Acid + H2O -> deoxycholic acid + Glycine + H+ | periplasm | - | - | -
Taurodeoxycholate hydrolysis by bile salt hydrolase (EC 3.5.1.24), periplasmatic | H2O + Taurodeoxycholic acid -> deoxycholic acid + Taurine | periplasm | - | - | -

Subsystem: Bile acid metabolism